Phenylalanine metabolism in Chlamydia psittaci
Subsystem of 83554.74 (emmamglass/PATHGENN), a genome-scale metabolic model of Chlamydia psittaci. It holds 4 reactions and 6 genes.
The model file names no subsystems; reactions are grouped by the subsystem or pathway that their identifiers have in BiGG, VMH, KEGG or MetaCyc, so a group may be only a fragment of its pathway.
The model names genes by KEGG entries, such as mdv:C5Q96_00430. These are probably homologs, not this organism's own genes.

reaction | equation | compartment | EC | gene rule | PMID
rxn38254_c: Phenylalanine Transaminase | Phenylpyruvate + L-Glutamate <-> L-Phenylalanine + 2-Oxoglutarate | cytosol | 2.6.1.1, 2.6.1.5, 2.6.1.57 | mdv:C5Q96_00430 or chp:CPSIT_0006 | -
rxn01315_c: L-Phenylalanine,Tetrahydrobiopterin:Oxygen Oxidoreductase (4-Hydroxylating) | Tetrahydrobiopterin + O2 + L-Phenylalanine -> Dihydrobiopterin + H2O + L-Tyrosine | cytosol | 1.14.16.1 | rud:TH61_15925 | -
rxn32389_c: 2-phenylacetamide amidohydrolase | 2-Phenylacetamide + H2O + H+ <-> PACT + NH3 | cytosol | 3.5.1.4 | lagg:B0E33_10030 | -
rxn30045_c: Phenylacetate-Coa Ligase | ATP + CoA + PACT -> Phenylacetyl-CoA + PPi + AMP + 2 H+ | cytosol | 6.2.1.30 | dalk:DSCA_28400 or dwd:DSCW_47150 | -

Genes: mdv:C5Q96_00430, chp:CPSIT_0006, lagg:B0E33_10030, dalk:DSCA_28400, dwd:DSCW_47150, rud:TH61_15925